Porphyrin and chlorophyll metabolism in Dorea formicigenerans ATCC 27755
Subsystem of Dorea formicigenerans ATCC 27755 (cgj-tang/MAMBO_MCMC_run), a genome-scale metabolic model of Dorea formicigenerans ATCC 27755. It holds 4 reactions and 4 genes.
The model file names no subsystems; reactions are grouped by the subsystem or pathway that their identifiers have in BiGG, VMH, KEGG or MetaCyc, so a group may be only a fragment of its pathway.

1. cob(I)yrinic acid a,c-diamide adenosyltransferase, EC 2.5.1.17
   ATP + Cob(I)yrinate a,c diamide + H+ → Adenosyl cobyrinate diamide + triphosphate(5-)  (cytosol)
   Genes: 411461.4.peg.1117 [g185]

2. precorrin-3B C17-methyltransferase, EC 2.1.1.131
   S-Adenosyl-L-methionine + Precorrin 3B → S-Adenosyl-L-homocysteine + 3 H+ + Precorrin 4  (cytosol)
   Genes: g.1356.peg.1428 [g176]

3. precorrin-4 C11-methyltransferase, EC 2.1.1.133
   S-Adenosyl-L-methionine + Precorrin 4 → S-Adenosyl-L-homocysteine + H+ + Precorrin 5  (cytosol)
   Genes: g.1356.peg.1801 [g177]

4. precorrin-2 C20-methyltransferase, EC 2.1.1.130
   S-Adenosyl-L-methionine + dihydrosirohydrochlorin → S-Adenosyl-L-homocysteine + H+ + Precorrin 3 A  (cytosol)
   Genes: g.1356.peg.2481 [g175]

Genes: 411461.4.peg.1117, g.1356.peg.1801, g.1356.peg.1428, g.1356.peg.2481